Pathway: Carbon metabolism - Hydrocurvibacter mobilis
KEGG pathway hmz01200
Organism: Hydrocurvibacter mobilis (Prokaryotes > Bacteria > Campylobacterota > Hydrocurvibacte)
Genes are placed on KEGG's reference pathway by orthology. The organism may not use every step.
Only part of this genome's gene assignments is listed here.
Class: Pathway map

## Glycolysis (Embden-Meyerhof pathway), glucose => pyruvate (module M00001, complete in this genome)
(1) alpha-D-Glucose => alpha-D-Glucose 6-phosphate. Reaction R01786 or R02189 or R09085.
(2) alpha-D-Glucose 6-phosphate <=> D-Fructose 6-phosphate (R13199, EC 5.3.1.9). Catalysed by glucose-6-phosphate isomerase: WCX87_02665.
(3) D-Fructose 6-phosphate => D-Fructose 1,6-bisphosphate. Reaction R00756 or R05805.
(4) D-Fructose 1,6-bisphosphate <=> Glycerone phosphate + D-Glyceraldehyde 3-phosphate (R01068, EC 4.1.2.13). Catalysed by fructose-bisphosphate aldolase, class II: fbaA (WCX87_08620).
(5) Glycerone phosphate <=> D-Glyceraldehyde 3-phosphate. Reaction R01015.
(6) D-Glyceraldehyde 3-phosphate <=> 3-Phospho-D-glyceroyl phosphate. D-Glyceraldehyde 3-phosphate + Orthophosphate + NAD+ <=> 3-Phospho-D-glyceroyl phosphate + NADH + H+ (R01061, EC 1.2.1.12). Catalysed by glyceraldehyde 3-phosphate dehydrogenase (phosphorylating): gap (WCX87_09345).
(7) 3-Phospho-D-glyceroyl phosphate <=> 3-Phospho-D-glycerate. Reaction R01512.
(8) 3-Phospho-D-glycerate <=> 2-Phospho-D-glycerate. 2-Phospho-D-glycerate <=> 3-Phospho-D-glycerate (R01518, EC 5.4.2.12). Catalysed by 2,3-bisphosphoglycerate-independent phosphoglycerate mutase: gpmI (WCX87_09630).
(9) 2-Phospho-D-glycerate <=> Phosphoenolpyruvate. 2-Phospho-D-glycerate <=> Phosphoenolpyruvate + H2O (R00658, EC 4.2.1.11). Catalysed by enolase 1/2/3: eno (WCX87_10460).
(10) Phosphoenolpyruvate => Pyruvate. ATP + Pyruvate <=> ADP + Phosphoenolpyruvate (R00200, EC 2.7.1.40). Catalysed by pyruvate kinase: pyk (WCX87_06265).

## Citrate cycle, second carbon oxidation, 2-oxoglutarate => oxaloacetate (module M00011, complete in this genome)
(1) 2-Oxoglutarate + Enzyme N6-(lipoyl)lysine => [Dihydrolipoyllysine-residue succinyltransferase] S-succinyldihydrolipoyllysine. Reaction R00621 then R03316 or R01700.
(2) [Dihydrolipoyllysine-residue succinyltransferase] S-succinyldihydrolipoyllysine => Succinyl-CoA + Enzyme N6-(dihydrolipoyl)lysine. Reaction R02570.
(3) Enzyme N6-(dihydrolipoyl)lysine => Enzyme N6-(lipoyl)lysine. Reaction R07618.
  Alternative to steps 1-2: 2-Oxoglutarate <=> Succinyl-CoA. 2 Reduced ferredoxin + Succinyl-CoA + CO2 + 2 H+ <=> 2 Oxidized ferredoxin + 2-Oxoglutarate + CoA (R01197, EC 1.2.7.11, 1.2.7.3). Catalysed by 2-oxoglutarate/2-oxoacid ferredoxin oxidoreductase subunit beta: WCX87_05730.
(4) Succinyl-CoA <=> Succinate. ATP + Succinate + CoA <=> ADP + Orthophosphate + Succinyl-CoA (R00405, EC 6.2.1.5). Catalysed by succinyl-CoA synthetase alpha subunit: sucD (WCX87_05745); succinyl-CoA synthetase beta subunit: sucC (WCX87_05750).
(5) Succinate <=> Fumarate. Quinone + Succinate <=> Hydroquinone + Fumarate (R02164, EC 1.3.5.1). Catalysed by succinate dehydrogenase flavoprotein subunit: sdhA (WCX87_04795).
(6) Fumarate <=> (S)-Malate. (S)-Malate <=> Fumarate + H2O (R01082, EC 4.2.1.2). Catalysed by fumarate hydratase, class II: fumC (WCX87_05755).
(7) (S)-Malate <=> Oxaloacetate. (S)-Malate + NAD+ <=> Oxaloacetate + NADH + H+ (R00342, EC 1.1.1.37). Catalysed by malate dehydrogenase: mdh (WCX87_05760).

## Pentose phosphate pathway, non-oxidative phase, fructose-6P => ribose-5P (module M00007, complete in this genome)
(1) D-Fructose 6-phosphate + D-Glyceraldehyde 3-phosphate <=> D-Erythrose 4-phosphate + D-Xylulose 5-phosphate (R01067, EC 2.2.1.1). Catalysed by transketolase: tkt (WCX87_00420).
(2) D-Erythrose 4-phosphate + D-Fructose 6-phosphate <=> Sedoheptulose 7-phosphate + D-Glyceraldehyde 3-phosphate. Reaction R08575.
(3) Sedoheptulose 7-phosphate + D-Glyceraldehyde 3-phosphate <=> D-Ribose 5-phosphate + D-Xylulose 5-phosphate (R01641, EC 2.2.1.1). Catalysed by transketolase: tkt.
(4) D-Xylulose 5-phosphate <=> D-Ribulose 5-phosphate. D-Ribulose 5-phosphate <=> D-Xylulose 5-phosphate (R01529, EC 5.1.3.1). Catalysed by ribulose-phosphate 3-epimerase: rpe (WCX87_09595).
(5) D-Ribulose 5-phosphate <=> D-Ribose 5-phosphate. D-Ribose 5-phosphate <=> D-Ribulose 5-phosphate (R01056, EC 5.3.1.6). Catalysed by ribose 5-phosphate isomerase B: rpiB (WCX87_05340).

## Cysteine biosynthesis, serine => cysteine (module M00021, complete in this genome)
(1) L-Serine => O-Acetyl-L-serine. L-Serine + Acetyl-CoA <=> O-Acetyl-L-serine + CoA (R00586, EC 2.3.1.30). Catalysed by serine O-acetyltransferase: cysE (WCX87_05875).
(2) O-Acetyl-L-serine + Hydrogen sulfide => L-Cysteine. O-Acetyl-L-serine + Hydrogen sulfide <=> L-Cysteine + Acetate (R00897, EC 2.5.1.47). Catalysed by cysteine synthase: cysK (WCX87_09430).

## Further reactions
  Acetyl-CoA => Malonyl-CoA. ATP + Acetyl-CoA + HCO3- <=> ADP + Orthophosphate + Malonyl-CoA (R00742, EC 6.4.1.2). Catalysed by acetyl-CoA carboxylase carboxyl transferase subunit beta: accD (WCX87_06705); acetyl-CoA carboxylase biotin carboxyl carrier protein: accB (WCX87_00515).
  Acetyl-CoA <=> Pyruvate. 2 Reduced ferredoxin + Acetyl-CoA + CO2 + 2 H+ <=> 2 Oxidized ferredoxin + Pyruvate + CoA (R01196, EC 1.2.7.1, 1.2.7.11). Catalysed by 2-oxoglutarate/2-oxoacid ferredoxin oxidoreductase subunit beta: WCX87_05730; pyruvate-ferredoxin/flavodoxin oxidoreductase: nifJ (WCX87_05100).
  D-Erythrose 4-phosphate + Glycerone phosphate => Sedoheptulose 1,7-bisphosphate. Sedoheptulose 1,7-bisphosphate <=> Glycerone phosphate + D-Erythrose 4-phosphate (R01829, EC 4.1.2.13). Catalysed by fructose-bisphosphate aldolase, class II: fbaA.
  Acetyl-CoA <=> Pyruvate. Pyruvate + CoA + Oxidized flavodoxin <=> Acetyl-CoA + CO2 + Reduced flavodoxin (R10866, EC 1.2.8.1). Catalysed by pyruvate-ferredoxin/flavodoxin oxidoreductase: nifJ.
  Acetyl phosphate <=> Acetyl-CoA. Acetyl-CoA + Orthophosphate <=> CoA + Acetyl phosphate (R00230, EC 2.3.1.8). Catalysed by phosphate acetyltransferase: pta (WCX87_02580).
  Acetate => Acetyl-CoA. ATP + Acetate + CoA <=> AMP + Diphosphate + Acetyl-CoA (R00235, EC 6.2.1.1). Catalysed by acetyl-CoA synthetase: acs (WCX87_08375).
  10-Formyltetrahydrofolate => 5,10-Methenyltetrahydrofolate. 5,10-Methenyltetrahydrofolate + H2O <=> 10-Formyltetrahydrofolate + H+ (R01655, EC 3.5.4.9). Catalysed by methylenetetrahydrofolate dehydrogenase (NADP+) / methenyltetrahydrofolate cyclohydrolase: folD (WCX87_05355).
  5,10-Methenyltetrahydrofolate => 5,10-Methylenetetrahydrofolate. 5,10-Methylenetetrahydrofolate + NADP+ <=> 5,10-Methenyltetrahydrofolate + NADPH (R01220, EC 1.5.1.5). Catalysed by methylenetetrahydrofolate dehydrogenase (NADP+) / methenyltetrahydrofolate cyclohydrolase: folD.
  O-Phospho-L-serine => L-Serine. O-Phospho-L-serine + H2O <=> L-Serine + Orthophosphate (R00582, EC 3.1.3.3). Catalysed by phosphoserine phosphatase: serB (WCX87_08725).
  Citrate <=> Isocitrate (R01324, EC 4.2.1.3). Catalysed by aconitate hydratase 2 / 2-methylisocitrate dehydratase: acnB (WCX87_05795).
  D-Ribose 5-phosphate <=> 5-Phospho-alpha-D-ribose 1-diphosphate. ATP + D-Ribose 5-phosphate <=> AMP + 5-Phospho-alpha-D-ribose 1-diphosphate (R01049, EC 2.7.6.1). Catalysed by ribose-phosphate pyrophosphokinase: WCX87_08905.
  (Z)-But-2-ene-1,2,3-tricarboxylate <=> (2S,3R)-3-Hydroxybutane-1,2,3-tricarboxylate. (2S,3R)-3-Hydroxybutane-1,2,3-tricarboxylate <=> (Z)-But-2-ene-1,2,3-tricarboxylate + H2O (R04425, EC 4.2.1.99). Catalysed by aconitate hydratase 2 / 2-methylisocitrate dehydratase: acnB.
  alpha-D-Glucose 6-phosphate <=> beta-D-Fructose 6-phosphate (R02740, EC 5.3.1.9). Catalysed by glucose-6-phosphate isomerase: WCX87_02665.
  L-Serine => Ammonia + Pyruvate. L-Serine <=> Pyruvate + Ammonia (R00220, EC 4.3.1.19). Catalysed by threonine dehydratase: ilvA (WCX87_05915).

## Modules complete in this genome
  Cysteine biosynthesis, serine => cysteine (M00021)
  Citrate cycle, first carbon oxidation, oxaloacetate => 2-oxoglutarate (M00010)
  Citrate cycle, second carbon oxidation, 2-oxoglutarate => oxaloacetate (M00011)
  Glycolysis, core module involving three-carbon compounds (M00002)
  PRPP biosynthesis, ribose-5P => PRPP (M00005)
  Glycolysis (Embden-Meyerhof pathway), glucose => pyruvate (M00001)
  Pentose phosphate pathway, non-oxidative phase, fructose-6P => ribose-5P (M00007)
  Reductive citrate cycle (Arnon-Buchanan cycle) (M00173)
  Phosphate acetyltransferase-acetate kinase pathway, acetyl-CoA => acetate (M00579)
  Pyruvate oxidation, pyruvate => acetyl-CoA (M00307)
